# Cardiolipin Biosynthesis CL(20:4(5Z,8Z,11Z,14Z)/18:2(9Z,12Z)/22:6(4Z,7Z,10Z,13Z,16Z,19Z)/18:2(9Z,12Z)) (SMP0079889, PW080905)

Organism: Bos taurus
Category: Metabolic

## Reactions
1. NADH + Dihydroxyacetone phosphate + Hydrogen Ion => NAD + Glycerol 3-phosphate; enzyme: Glycerol-3-phosphate dehydrogenase [NAD(+)], cytoplasmic (GPD1)
2. Arachidonyl-CoA + Glycerol 3-phosphate => Coenzyme A + LPA(20:4(5Z,8Z,11Z,14Z)/0:0); enzyme: Dihydroxyacetone phosphate acyltransferase (GNPAT)
3. Linoleoyl-CoA + LPA(20:4(5Z,8Z,11Z,14Z)/0:0) => PA(20:4(5Z,8Z,11Z,14Z)/18:2(9Z,12Z)) + Coenzyme A; enzyme: 1-acyl-sn-glycerol-3-phosphate acyltransferase delta (AGPAT4)
4. Transport: PA(20:4(5Z,8Z,11Z,14Z)/18:2(9Z,12Z)) [Mitochondrial Outer Membrane] => PA(20:4(5Z,8Z,11Z,14Z)/18:2(9Z,12Z)) [Mitochondrial Inner Membrane]
5. PA(20:4(5Z,8Z,11Z,14Z)/18:2(9Z,12Z)) + Cytidine triphosphate => CDP-DG(20:4(5Z,8Z,11Z,14Z)/18:2(9Z,12Z)) + Pyrophosphate; enzyme: Phosphatidate cytidylyltransferase 2 (CDS2); EC 2.7.7.41
6. CDP-DG(20:4(5Z,8Z,11Z,14Z)/18:2(9Z,12Z)) + Glycerol 3-phosphate => Cytidine monophosphate + PGP(20:4(5Z,8Z,11Z,14Z)/18:2(9Z,12Z)); enzyme: CDP-diacylglycerol--glycerol-3-phosphate 3-phosphatidyltransferase, mitochondrial (PGS1); EC 2.7.8.5
7. Water + PGP(20:4(5Z,8Z,11Z,14Z)/18:2(9Z,12Z)) => PG(20:4(5Z,8Z,11Z,14Z)/18:2(9Z,12Z)) + Phosphate; enzyme: Protein tyrosine phosphatase, mitochondrial 1 (PTPMT1)
8. CDP-DG(22:6(4Z,7Z,10Z,13Z,16Z,19Z)/18:2(9Z,12Z)) + PG(20:4(5Z,8Z,11Z,14Z)/18:2(9Z,12Z)) => Cytidine monophosphate + CL(20:4(5Z,8Z,11Z,14Z)/18:2(9Z,12Z)/22:6(4Z,7Z,10Z,13Z,16Z,19Z)/18:2(9Z,12Z)); enzyme: CRLS1 protein (CRLS1)

## Linked pathways
Glycolysis via Dihydroxyacetone phosphate

## Proteins
Glycerol-3-phosphate dehydrogenase [NAD(+)], cytoplasmic (GPD1, Q5EA88); Phosphatidate cytidylyltransferase 2 (CDS2, A0JNC1); Dihydroxyacetone phosphate acyltransferase (GNPAT, A4IF87); CDP-diacylglycerol--glycerol-3-phosphate 3-phosphatidyltransferase, mitochondrial (PGS1, Q2KJ28); CRLS1 protein (CRLS1, A5PJS7); Protein tyrosine phosphatase, mitochondrial 1 (PTPMT1, Q2NKZ7); 1-acyl-sn-glycerol-3-phosphate acyltransferase delta (AGPAT4, Q5E9R2)

## Metabolites
Arachidonyl-CoA; CDP-DG(20:4(5Z,8Z,11Z,14Z)/18:2(9Z,12Z)); CDP-DG(22:6(4Z,7Z,10Z,13Z,16Z,19Z)/18:2(9Z,12Z)); CL(20:4(5Z,8Z,11Z,14Z)/18:2(9Z,12Z)/22:6(4Z,7Z,10Z,13Z,16Z,19Z)/18:2(9Z,12Z)); Coenzyme A; Cytidine monophosphate; Cytidine triphosphate; Dihydroxyacetone phosphate; Glycerol 3-phosphate; Hydrogen Ion; LPA(20:4(5Z,8Z,11Z,14Z)/0:0); Linoleoyl-CoA; NAD; NADH; PA(20:4(5Z,8Z,11Z,14Z)/18:2(9Z,12Z)); PG(20:4(5Z,8Z,11Z,14Z)/18:2(9Z,12Z)); PGP(20:4(5Z,8Z,11Z,14Z)/18:2(9Z,12Z)); Phosphate; Pyrophosphate; Water

## Summary
Cardiolipin (CL) is an important component of the inner mitochondrial membrane where it constitutes about 20% of the total lipid composition. It is essential for the optimal function of numerous enzymes that are involved in mitochondrial energy metabolism. (Wikipedia) Cardiolipin biosynthesis occurs mainly in the mitochondria, but there also exists an alternative synthesis route for CDP-diacylglycerol that takes place in the endoplasmic reticulum. This second route may supplement this pathway. All membrane-localized enzymes are coloured dark green in the image. First, dihydroxyacetone phosphate (or glycerone phosphate) from glycolysis is used by the cytosolic enzyme glycerol-3-phosphate dehydrogenase [NAD(+)] to synthesize sn-glycerol 3-phosphate. Second, the mitochondrial outer membrane enzyme glycerol-3-phosphate acyltransferase esterifies an acyl-group to the sn-1 position of sn-glycerol 3-phosphate to form 1-acyl-sn-glycerol 3-phosphate (lysophosphatidic acid or LPA). Third, the enzyme 1-acyl-sn-glycerol-3-phosphate acyltransferase converts LPA into phosphatidic acid (PA or 1,2-diacyl-sn-glycerol 3-phosphate) by esterifying an acyl-group to the sn-2 position of the glycerol backbone. PA is then transferred to the inner mitochondrial membrane to continue cardiolipin synthesis. Fourth, magnesium-dependent phosphatidate cytidylyltransferase catalyzes the conversion of PA into CDP-diacylglycerol. Fifth, CDP-diacylglycerol--glycerol-3-phosphate 3-phosphatidyltransferase synthesizes phosphatidylglycerophosphate (PGP). Sixth, phosphatidylglycerophosphatase and protein-tyrosine phosphatase dephosphorylates PGP to form phosphatidylglycerol (PG). Last, cardiolipin synthase catalyzes the synthesis of cardiolipin by transferring a phosphatidyl group from a second CDP-diacylglycerol to PG. It requires a divalent metal cation cofactor.